Vitamin B6 metabolism in Campylobacter coli 86119
Subsystem of AGORA2 Campylobacter coli 86119, a genome-scale metabolic model of Campylobacter coli 86119, version 2.01. It holds 13 reactions and 12 genes.

1. Erythrose 4-phosphate dehydrogenase (E4PD), EC 1.2.1.72
   D-Erythrose 4-phosphate + H2O + NAD+ <=> 4-Phospho-D-erythronate + 2 H+ + NADH  (cytosol)
   Genes: 887289.3.1007.peg
   MetaNetX MNXR1822

2. Erythronate 4-phosphate (4per) dehydrogenase (PERD), EC 1.1.1.290
   4-Phospho-D-erythronate + NAD+ <=> H+ + NADH + 2-Oxo-3-hydroxy-4-phosphobutanoate  (cytosol)
   Genes: 887289.3.1123_4.peg
   MetaNetX MNXR4160

3. O-Phospho-4-hydroxy-L-threonine:2-oxoglutarate aminotransferase (OHPBAT), EC 2.6.1.52
   L-glutamate + 2-Oxo-3-hydroxy-4-phosphobutanoate <=> 2-Oxoglutarate + O-Phospho-4-hydroxy-L-threonine  (cytosol)
   Genes: 887289.3.310.peg
   MetaNetX MNXR32039

4. 4-Hydroxy-L-threonine synthase (4HTHRS), EC 4.2.3.1
   H2O + O-Phospho-4-hydroxy-L-threonine => 4-Hydroxy-L-threonine + phosphate  (cytosol)
   Genes: thrC or CCO16_RS01530
   MetaNetX MNXR239

5. NAD-dependent threonine 4-phosphate dehydrogenase (PHTHRDH), EC 1.1.1.262
   NAD+ + O-Phospho-4-hydroxy-L-threonine <=> 2-Amino-3-oxo-4-phosphonooxybutyrate + H+ + NADH  (cytosol)
   Genes: 887289.3.733_6.peg
   MetaNetX MNXR85368

6. 4-hydroxythreonine-4-phosphate dehydrogenase (AMOPBHL), EC 1.1.1.262
   2-Amino-3-oxo-4-phosphonooxybutyrate + H+ => 3-Amino-2-oxopropyl phosphate + CO2  (cytosol)
   Genes: pdxA or CCO16_RS05565
   MetaNetX MNXR85587

7. pyridoxine 5-phosphate synthase (PDX5PSYN), EC 2.6.99.2
   3-Amino-2-oxopropyl phosphate + 1-deoxy-D-xylulose 5-phosphate => 2 H2O + H+ + Pyridoxine 5-phosphate + phosphate  (cytosol)
   Genes: 887289.3.734.peg
   MetaNetX MNXR8716

8. pyridoxine 5-phosphate oxidase (anaerboic (PDX5PO2), EC 1.4.3.5
   NAD+ + Pyridoxine 5-phosphate => H+ + NADH + Pyridoxal 5-phosphate  (cytosol)

9. 4-(phosphonooxy)threonine:NAD oxidoreductase (POTOR)
   NAD+ + O-Phospho-4-hydroxy-L-threonine <=> 3-Amino-2-oxopropyl phosphate + CO2 + NADH  (cytosol)
   Genes: CCO16_RS05565 or pdxA

10. Pyridoxamine Kinase (PYDAMK), EC 2.7.1.35
   ATP + Pyridoxamine => ADP + H+ + Pyridoxamine 5-phosphate  (cytosol)
   Genes: CCO16_RS02300 or thrB
   Rhea 25107; KEGG R02493; MetaNetX MNXR103357

11. Pyridoxamine 5-Phosphate Oxidase (PYAM5POr), EC 1.4.3.5
   H2O + O2 + Pyridoxamine 5-phosphate => Hydrogen peroxide + Ammonium + Pyridoxal 5-phosphate  (cytosol)
   Genes: WP_002790538.1
   MetaNetX MNXR84084

12. Pyridoxal Kinase (PYDXK), EC 2.7.1.35
   ATP + Pyridoxal => ADP + H+ + Pyridoxal 5-phosphate  (cytosol)
   Genes: CCO16_RS02300 or thrB
   Rhea 10227; KEGG R00174; MetaNetX MNXR103361

13. Pyridoxine Kinase (PYDXNK), EC 2.7.1.35
   ATP + Pyridoxine => ADP + H+ + Pyridoxine 5-phosphate  (cytosol)
   Genes: thrB or CCO16_RS02300
   Rhea 25111; KEGG R01909; MetaNetX MNXR103362